AGORA2 Escherichia coli KTE181: Fatty acid synthesis
Organism: Escherichia coli KTE181
132 reactions and 14 genes.

1. 10-methyl-trans-undec-2-enoyl-ACPNAD+ oxidoreductase (A-specific) (EAR10M11x), EC 1.3.1.9
   10-methyl-trans-undec-2-enoyl-ACP + H+ + NADH → 10-methyl-undecanoyl-ACP + NAD+  (cytosol)
   Genes: A139_RS19975

2. 10-methyl-undecanoyl-ACPmalonyl-[acyl-carrier-protein] C-acyltransferase (decarboxylating) (3OAS10M11), EC 2.3.1.41
   10-methyl-undecanoyl-ACP + H+ + Malonyl-[acyl-carrier protein] → 12-methyl-3-oxo-tridecanoyl-ACP + acyl carrier protein + CO2  (cytosol)
   Genes: A139_RS21470 and A139_RS21490

3. 12-methyl-3-oxo-tridecanoyl-ACPNADP+ oxidoreductase (3OAR12M13), EC 1.1.1.100
   12-methyl-3-oxo-tridecanoyl-ACP + H+ + NADPH ⇌ 12-methyl-3-hydroxy-tridecanoyl-ACP + NADP+  (cytosol)
   Genes: A139_RS03085 or A139_RS21480

4. Fatty-acyl-ACP synthase (n-C14:0ACP), reversed (FAS140ACPrev)
   acyl carrier protein + CO2 + H2O + Myristoyl-ACP (n-C14:0ACP) + 2 NADP+ → Dodecanoyl-ACP (n-C12:0ACP) + 3 H+ + Malonyl-[acyl-carrier protein] + 2 NADPH  (cytosol)

5. 3-oxoacyl-[acyl-carrier-protein] synthase (n-C14:0) (3OAS140), EC 2.3.1.41
   Dodecanoyl-ACP (n-C12:0ACP) + H+ + Malonyl-[acyl-carrier protein] → 3-Oxotetradecanoyl-[acyl-carrier protein] + acyl carrier protein + CO2  (cytosol)
   Genes: (A139_RS21490 and A139_RS21470) or A139_RS13970

6. 3-oxoacyl-[acyl-carrier-protein] reductase (n-C14:0) (3OAR140), EC 1.1.1.100
   3-Oxotetradecanoyl-[acyl-carrier protein] + H+ + NADPH ⇌ (R)-3-Hydroxytetradecanoyl-[acyl-carrier protein] + NADP+  (cytosol)
   Genes: A139_RS21480 or A139_RS03085

7. 3-hydroxyacyl-[acyl-carrier-protein] dehydratase (n-C14:0) (3HAD140), EC 4.2.1.59
   (R)-3-Hydroxytetradecanoyl-[acyl-carrier protein] → H2O + trans-Tetradec-2-enoyl-[acyl-carrier protein]  (cytosol)

8. enoyl-[acyl-carrier-protein] reductase (NADH) (n-C14:0) (EAR140x), EC 1.3.1.9
   H+ + NADH + trans-Tetradec-2-enoyl-[acyl-carrier protein] → Myristoyl-ACP (n-C14:0ACP) + NAD+  (cytosol)
   Genes: A139_RS19975

9. 3-oxoacyl-[acyl-carrier-protein] synthase (n-C16:0) (3OAS160), EC 2.3.1.41
   H+ + Malonyl-[acyl-carrier protein] + Myristoyl-ACP (n-C14:0ACP) → 3-Oxohexadecanoyl-[acyl-carrier protein] + acyl carrier protein + CO2  (cytosol)
   Genes: (A139_RS21470 and A139_RS21490) or A139_RS13970

10. 3-oxoacyl-[acyl-carrier-protein] reductase (n-C16:0) (3OAR160), EC 1.1.1.100
   3-Oxohexadecanoyl-[acyl-carrier protein] + H+ + NADPH ⇌ R-3-hydroxypalmitoyl-[acyl-carrier protein] + NADP+  (cytosol)
   Genes: A139_RS21480 or A139_RS03085

11. 3-hydroxyacyl-[acyl-carrier-protein] dehydratase (n-C16:0) (3HAD160), EC 4.2.1.59
   R-3-hydroxypalmitoyl-[acyl-carrier protein] → H2O + trans-Hexadec-2-enoyl-[acyl-carrier protein]  (cytosol)

12. enoyl-[acyl-carrier-protein] reductase (NADH) (n-C16:0) (EAR160x), EC 1.3.1.9
   H+ + NADH + trans-Hexadec-2-enoyl-[acyl-carrier protein] → NAD+ + Palmitoyl-ACP (n-C16:0ACP)  (cytosol)
   Genes: A139_RS19975

13. 3-oxoacyl-[acyl-carrier-protein] synthase (n-C18:0) (3OAS180), EC 2.3.1.41
   H+ + Malonyl-[acyl-carrier protein] + Palmitoyl-ACP (n-C16:0ACP) → 3-Oxooctadecanoyl-[acyl-carrier protein] + acyl carrier protein + CO2  (cytosol)
   Genes: A139_RS21490 and A139_RS21470

14. 3-oxoacyl-[acyl-carrier-protein] reductase (n-C18:0) (3OAR180), EC 1.1.1.100
   3-Oxooctadecanoyl-[acyl-carrier protein] + H+ + NADPH ⇌ (R)-3-Hydroxyoctadecanoyl-[acyl-carrier protein] + NADP+  (cytosol)
   Genes: A139_RS03085 or A139_RS21480

15. 3-hydroxyacyl-[acyl-carrier-protein] dehydratase (n-C18:0) (3HAD180), EC 4.2.1.59
   (R)-3-Hydroxyoctadecanoyl-[acyl-carrier protein] → H2O + trans-octadec-2-enoyl-[acyl-carrier protein]  (cytosol)

16. enoyl-[acyl-carrier-protein] reductase (NADH) (n-C18:0) (EAR180x), EC 1.3.1.9
   H+ + NADH + trans-octadec-2-enoyl-[acyl-carrier protein] → NAD+ + Octadecanoyl-ACP (n-C18:0ACP)  (cytosol)
   Genes: A139_RS19975

17. 3-oxoacyl-[acyl-carrier-protein] synthase (n-C10:0) (3OAS100), EC 2.3.1.41
   H+ + Malonyl-[acyl-carrier protein] + Octanoyl-ACP (n-C8:0ACP) → 3-Oxodecanoyl-[acyl-carrier protein] + acyl carrier protein + CO2  (cytosol)
   Genes: (A139_RS21470 and A139_RS21490) or A139_RS13970

18. 3-oxoacyl-[acyl-carrier-protein] reductase (n-C10:0) (3OAR100), EC 1.1.1.100
   3-Oxodecanoyl-[acyl-carrier protein] + H+ + NADPH ⇌ (R)-3-Hydroxydecanoyl-[acyl-carrier protein] + NADP+  (cytosol)
   Genes: A139_RS03085 or A139_RS21480

19. 3-hydroxyacyl-[acyl-carrier-protein] dehydratase (n-C10:0) (3HAD100), EC 4.2.1.59
   (R)-3-Hydroxydecanoyl-[acyl-carrier protein] → H2O + trans-Dec-2-enoyl-[acyl-carrier protein]  (cytosol)

20. enoyl-[acyl-carrier-protein] reductase (NADH) (n-C10:0) (EAR100x), EC 1.3.1.9
   H+ + NADH + trans-Dec-2-enoyl-[acyl-carrier protein] → Decanoyl-ACP (n-C10:0ACP) + NAD+  (cytosol)
   Genes: A139_RS19975

21. 3-oxoacyl-[acyl-carrier-protein] synthase (n-C12:0) (3OAS120), EC 2.3.1.41
   Decanoyl-ACP (n-C10:0ACP) + H+ + Malonyl-[acyl-carrier protein] → 3-Oxododecanoyl-[acyl-carrier protein] + acyl carrier protein + CO2  (cytosol)
   Genes: (A139_RS21470 and A139_RS21490) or A139_RS13970

22. 3-oxoacyl-[acyl-carrier-protein] reductase (n-C12:0) (3OAR120), EC 1.1.1.100
   3-Oxododecanoyl-[acyl-carrier protein] + H+ + NADPH ⇌ (R)-3-Hydroxydodecanoyl-[acyl-carrier protein] + NADP+  (cytosol)
   Genes: A139_RS21480 or A139_RS03085

23. 3-hydroxyacyl-[acyl-carrier-protein] dehydratase (n-C12:0) (3HAD120), EC 4.2.1.59
   (R)-3-Hydroxydodecanoyl-[acyl-carrier protein] → H2O + trans-Dodec-2-enoyl-[acyl-carrier protein]  (cytosol)

24. enoyl-[acyl-carrier-protein] reductase (NADH) (n-C12:0) (EAR120x), EC 1.3.1.9
   H+ + NADH + trans-Dodec-2-enoyl-[acyl-carrier protein] → Dodecanoyl-ACP (n-C12:0ACP) + NAD+  (cytosol)
   Genes: A139_RS19975

25. 10-methyl-dodecanoyl-ACPmalonyl-[acyl-carrier-protein] C-acyltransferase (decarboxylating) (3OAS10M12), EC 2.3.1.41
   10-methyl-dodecanoyl-ACP + H+ + Malonyl-[acyl-carrier protein] → 12-methyl-3-oxo-tetra-decanoyl-ACP + acyl carrier protein + CO2  (cytosol)
   Genes: A139_RS21490 and A139_RS21470

26. 12-methyl-3-oxo-tetra-decanoyl-ACPNADP+ oxidoreductase (3OAR12M14), EC 1.1.1.100
   12-methyl-3-oxo-tetra-decanoyl-ACP + H+ + NADPH ⇌ 12-methyl-3-hydroxy-tetra-decanoyl-ACP + NADP+  (cytosol)
   Genes: A139_RS03085 or A139_RS21480

27. 12-methyl-3-hydroxy-tetra-decanoyl-ACP hydro-lyase (3HAD12M14), EC 4.2.1.59
   12-methyl-3-hydroxy-tetra-decanoyl-ACP → 12-methyl-trans-tetra-dec-2-enoyl-ACP + H2O  (cytosol)

28. 12-methyl-trans-tetra-dec-2-enoyl-ACPNAD+ oxidoreductase (A-specific) (EAR12M14x), EC 1.3.1.9
   12-methyl-trans-tetra-dec-2-enoyl-ACP + H+ + NADH → 12-methyl-tetra-decanoyl-ACP + NAD+  (cytosol)
   Genes: A139_RS19975

29. 12-methyl-tetra-decanoyl-ACPmalonyl-[acyl-carrier-protein] C-acyltransferase (decarboxylating) (3OAS12M14), EC 2.3.1.41
   12-methyl-tetra-decanoyl-ACP + H+ + Malonyl-[acyl-carrier protein] → 14-methyl-3-oxo-hexa-decanoyl-ACP + acyl carrier protein + CO2  (cytosol)
   Genes: A139_RS21490 and A139_RS21470

30. 14-methyl-3-oxo-hexa-decanoyl-ACPNADP+ oxidoreductase (3OAR14M16), EC 1.1.1.100
   14-methyl-3-oxo-hexa-decanoyl-ACP + H+ + NADPH ⇌ 14-methyl-3-hydroxy-hexa-decanoyl-ACP + NADP+  (cytosol)
   Genes: A139_RS03085 or A139_RS21480

31. 14-methyl-3-hydroxy-hexa-decanoyl-ACP hydro-lyase (3HAD14M16), EC 4.2.1.59
   14-methyl-3-hydroxy-hexa-decanoyl-ACP → 14-methyl-trans-hexa-dec-2-enoyl-ACP + H2O  (cytosol)

32. 14-methyl-trans-hexa-dec-2-enoyl-ACPNAD+ oxidoreductase (A-specific) (EAR14M16x), EC 1.3.1.9
   14-methyl-trans-hexa-dec-2-enoyl-ACP + H+ + NADH → 14-methyl-hexa-decanoyl-ACP + NAD+  (cytosol)
   Genes: A139_RS19975

33. 11-methyl-dodecanoyl-ACPmalonyl-[acyl-carrier-protein] C-acyltransferase (decarboxylating) (3OAS11M12), EC 2.3.1.41
   11-methyl-dodecanoyl-ACP + H+ + Malonyl-[acyl-carrier protein] → 13-methyl-3-oxo-tetra-decanoyl-ACP + acyl carrier protein + CO2  (cytosol)
   Genes: A139_RS21470 and A139_RS21490

34. 13-methyl-3-oxo-tetra-decanoyl-ACPNADP+ oxidoreductase (3OAR13M14), EC 1.1.1.100
   13-methyl-3-oxo-tetra-decanoyl-ACP + H+ + NADPH ⇌ 13-methyl-3-hydroxy-tetra-decanoyl-ACP + NADP+  (cytosol)
   Genes: A139_RS03085 or A139_RS21480

35. 13-methyl-3-hydroxy-tetra-decanoyl-ACP hydro-lyase (3HAD13M14), EC 4.2.1.59
   13-methyl-3-hydroxy-tetra-decanoyl-ACP → 13-methyl-trans-tetra-dec-2-enoyl-ACP + H2O  (cytosol)

36. 13-methyl-trans-tetra-dec-2-enoyl-ACPNAD+ oxidoreductase (A-specific) (EAR13M14x), EC 1.3.1.9
   13-methyl-trans-tetra-dec-2-enoyl-ACP + H+ + NADH → 13-methyl-tetra-decanoyl-ACP + NAD+  (cytosol)
   Genes: A139_RS19975

37. 13-methyl-tetra-decanoyl-ACPmalonyl-[acyl-carrier-protein] C-acyltransferase (decarboxylating) (3OAS13M14), EC 2.3.1.41
   13-methyl-tetra-decanoyl-ACP + H+ + Malonyl-[acyl-carrier protein] → 15-methyl-3-oxo-hexa-decanoyl-ACP + acyl carrier protein + CO2  (cytosol)
   Genes: A139_RS21490 and A139_RS21470

38. 15-methyl-3-oxo-hexa-decanoyl-ACPNADP+ oxidoreductase (3OAR15M16), EC 1.1.1.100
   15-methyl-3-oxo-hexa-decanoyl-ACP + H+ + NADPH ⇌ 15-methyl-3-hydroxy-hexa-decanoyl-ACP + NADP+  (cytosol)
   Genes: A139_RS03085 or A139_RS21480

39. 15-methyl-3-hydroxy-hexa-decanoyl-ACP hydro-lyase (3HAD15M16), EC 4.2.1.59
   15-methyl-3-hydroxy-hexa-decanoyl-ACP → 15-methyl-trans-hexa-dec-2-enoyl-ACP + H2O  (cytosol)

40. 15-methyl-trans-hexa-dec-2-enoyl-ACPNAD+ oxidoreductase (A-specific) (EAR15M16x), EC 1.3.1.9
   15-methyl-trans-hexa-dec-2-enoyl-ACP + H+ + NADH → 15-methyl-hexa-decanoyl-ACP + NAD+  (cytosol)
   Genes: A139_RS19975

41. 12-methyl-tridecanoyl-ACPmalonyl-[acyl-carrier-protein] C-acyltransferase (decarboxylating) (3OAS12M13), EC 2.3.1.41
   12-methyl-tridecanoyl-ACP + H+ + Malonyl-[acyl-carrier protein] → 14-methyl-3-oxo-pentadecanoyl-ACP + acyl carrier protein + CO2  (cytosol)
   Genes: A139_RS21490 and A139_RS21470

42. 14-methyl-3-oxo-pentadecanoyl-ACPNADP+ oxidoreductase (3OAR14M15), EC 1.1.1.100
   14-methyl-3-oxo-pentadecanoyl-ACP + H+ + NADPH ⇌ 14-methyl-3-hydroxy-pentadecanoyl-ACP + NADP+  (cytosol)
   Genes: A139_RS21480 or A139_RS03085

43. 2-methylpropionyl-ACPmalonyl-[acyl-carrier-protein] C-acyltransferase (decarboxylating) (3OAS2M3), EC 2.3.1.41
   2-methylpropionyl-ACP,isobutyryl-ACP + H+ + Malonyl-[acyl-carrier protein] → 4-methyl-3-oxo-pentanoyl-ACP + acyl carrier protein + CO2  (cytosol)
   Genes: A139_RS21490 and A139_RS21470

44. 4-methyl-3-oxo-pentanoyl-ACPNADP+ oxidoreductase (3OAR4M5), EC 1.1.1.100
   4-methyl-3-oxo-pentanoyl-ACP + H+ + NADPH ⇌ 4-methyl-3-hydroxy-pentanoyl-ACP + NADP+  (cytosol)
   Genes: A139_RS03085 or A139_RS21480

45. 3-methylbutanoyl-ACPmalonyl-[acyl-carrier-protein] C-acyltransferase (decarboxylating) (3OAS3M4), EC 2.3.1.41
   3-methylbutanoyl-ACP,isovaleryl-ACP + H+ + Malonyl-[acyl-carrier protein] → 5-methyl-3-oxo-hexanoyl-ACP + acyl carrier protein + CO2  (cytosol)
   Genes: A139_RS21470 and A139_RS21490

46. 5-methyl-3-oxo-hexanoyl-ACPNADP+ oxidoreductase (3OAR5M6), EC 1.1.1.100
   5-methyl-3-oxo-hexanoyl-ACP + H+ + NADPH ⇌ 5-methyl-3-hydroxy-hexanoyl-ACP + NADP+  (cytosol)
   Genes: A139_RS03085 or A139_RS21480

47. 5-methyl-3-hydroxy-hexanoyl-ACP hydro-lyase (3HAD5M6), EC 4.2.1.59
   5-methyl-3-hydroxy-hexanoyl-ACP → 5-methyl-trans-hex-2-enoyl-ACP + H2O  (cytosol)

48. 5-methyl-trans-hex-2-enoyl-ACPNAD+ oxidoreductase (A-specific) (EAR5M6x), EC 1.3.1.9
   5-methyl-trans-hex-2-enoyl-ACP + H+ + NADH → 5-methyl-hexanoyl-ACP + NAD+  (cytosol)
   Genes: A139_RS19975

49. 5-methyl-hexanoyl-ACPmalonyl-[acyl-carrier-protein] C-acyltransferase (decarboxylating) (3OAS5M6), EC 2.3.1.41
   5-methyl-hexanoyl-ACP + H+ + Malonyl-[acyl-carrier protein] → 7-methyl-3-oxo-octanoyl-ACP + acyl carrier protein + CO2  (cytosol)
   Genes: A139_RS21470 and A139_RS21490

50. 7-methyl-3-oxo-octanoyl-ACPNADP+ oxidoreductase (3OAR7M8), EC 1.1.1.100
   7-methyl-3-oxo-octanoyl-ACP + H+ + NADPH ⇌ 7-methyl-3-hydroxy-octanoyl-ACP + NADP+  (cytosol)
   Genes: A139_RS03085 or A139_RS21480

51. 7-methyl-3-hydroxy-octanoyl-ACP hydro-lyase (3HAD7M8), EC 4.2.1.59
   7-methyl-3-hydroxy-octanoyl-ACP → 7-methyl-trans-oct-2-enoyl-ACP + H2O  (cytosol)

52. 7-methyl-trans-oct-2-enoyl-ACPNAD+ oxidoreductase (A-specific) (EAR7M8x), EC 1.3.1.9
   7-methyl-trans-oct-2-enoyl-ACP + H+ + NADH → 7-methyl-octanoyl-ACP + NAD+  (cytosol)
   Genes: A139_RS19975

53. 7-methyl-octanoyl-ACPmalonyl-[acyl-carrier-protein] C-acyltransferase (decarboxylating) (3OAS7M8), EC 2.3.1.41
   7-methyl-octanoyl-ACP + H+ + Malonyl-[acyl-carrier protein] → 9-methyl-3-oxo-decanoyl-ACP + acyl carrier protein + CO2  (cytosol)
   Genes: A139_RS21470 and A139_RS21490

54. 9-methyl-3-oxo-decanoyl-ACPNADP+ oxidoreductase (3OAR9M10), EC 1.1.1.100
   9-methyl-3-oxo-decanoyl-ACP + H+ + NADPH ⇌ 9-methyl-3-hydroxy-decanoyl-ACP + NADP+  (cytosol)
   Genes: A139_RS21480 or A139_RS03085

55. 9-methyl-3-hydroxy-decanoyl-ACP hydro-lyase (3HAD9M10), EC 4.2.1.59
   9-methyl-3-hydroxy-decanoyl-ACP → 9-methyl-trans-dec-2-enoyl-ACP + H2O  (cytosol)

56. 9-methyl-trans-dec-2-enoyl-ACPNAD+ oxidoreductase (A-specific) (EAR9M10x), EC 1.3.1.9
   9-methyl-trans-dec-2-enoyl-ACP + H+ + NADH → 9-methyl-decanoyl-ACP + NAD+  (cytosol)
   Genes: A139_RS19975

57. 9-methyl-decanoyl-ACPmalonyl-[acyl-carrier-protein] C-acyltransferase (decarboxylating) (3OAS9M10), EC 2.3.1.41
   9-methyl-decanoyl-ACP + H+ + Malonyl-[acyl-carrier protein] → 11-methyl-3-oxo-dodecanoyl-ACP + acyl carrier protein + CO2  (cytosol)
   Genes: A139_RS21470 and A139_RS21490

58. 11-methyl-3-oxo-dodecanoyl-ACPNADP+ oxidoreductase (3OAR11M12), EC 1.1.1.100
   11-methyl-3-oxo-dodecanoyl-ACP + H+ + NADPH ⇌ 11-methyl-3-hydroxy-dodecanoyl-ACP + NADP+  (cytosol)
   Genes: A139_RS03085 or A139_RS21480

59. 11-methyl-3-hydroxy-dodecanoyl-ACP hydro-lyase (3HAD11M12), EC 4.2.1.59
   11-methyl-3-hydroxy-dodecanoyl-ACP → 11-methyl-trans-dodec-2-enoyl-ACP + H2O  (cytosol)

60. 11-methyl-trans-dodec-2-enoyl-ACPNAD+ oxidoreductase (A-specific) (EAR11M12x), EC 1.3.1.9
   11-methyl-trans-dodec-2-enoyl-ACP + H+ + NADH → 11-methyl-dodecanoyl-ACP + NAD+  (cytosol)
   Genes: A139_RS19975

61. 4-methyl-3-oxo-hexanoyl-ACPmalonyl-[acyl-carrier-protein] C-acyltransferase (decarboxylating) (3OAS4M3O6), EC 2.3.1.41
   2-methylbutanoyl-ACP,2-methylbutyryl-ACP + H+ + Malonyl-[acyl-carrier protein] → 4-methyl-3-oxo-hexanoyl-ACP + acyl carrier protein + CO2  (cytosol)
   Genes: A139_RS21470 and A139_RS21490

62. 4-methyl-3-oxo-hexanoyl-ACPNADP+ oxidoreductase (3OAR4M6), EC 1.1.1.100
   4-methyl-3-oxo-hexanoyl-ACP + H+ + NADPH ⇌ 4-methyl-3-hydroxy-hexanoyl-ACP + NADP+  (cytosol)
   Genes: A139_RS21480 or A139_RS03085

63. 4-methyl-3-hydroxy-hexanoyl-ACP hydro-lyase (3HAD4M6), EC 4.2.1.59
   4-methyl-3-hydroxy-hexanoyl-ACP → 4-methyl-trans-hex-2-enoyl-ACP + H2O  (cytosol)

64. 4-methyl-trans-hex-2-enoyl-ACPNAD+ oxidoreductase (A-specific) (EAR4M6x), EC 1.3.1.9
   4-methyl-trans-hex-2-enoyl-ACP + H+ + NADH → 4-methyl-hexanoyl-ACP + NAD+  (cytosol)
   Genes: A139_RS19975

65. 4-methyl-hexanoyl-ACPmalonyl-[acyl-carrier-protein] C-acyltransferase (decarboxylating) (3OAS4M6), EC 2.3.1.41
   4-methyl-hexanoyl-ACP + H+ + Malonyl-[acyl-carrier protein] → 6-methyl-3-oxo-octanoyl-ACP + acyl carrier protein + CO2  (cytosol)
   Genes: A139_RS21490 and A139_RS21470

66. 6-methyl-3-oxo-octanoyl-ACPNADP+ oxidoreductase (3OAR6M8), EC 1.1.1.100
   6-methyl-3-oxo-octanoyl-ACP + H+ + NADPH ⇌ 6-methyl-3-hydroxy-octanoyl-ACP + NADP+  (cytosol)
   Genes: A139_RS21480 or A139_RS03085

67. 6-methyl-3-hydroxy-octanoyl-ACP hydro-lyase (3HAD6M8), EC 4.2.1.59
   6-methyl-3-hydroxy-octanoyl-ACP → 6-methyl-trans-oct-2-enoyl-ACP + H2O  (cytosol)

68. 6-methyl-trans-oct-2-enoyl-ACPNAD+ oxidoreductase (A-specific) (EAR6M8x), EC 1.3.1.9
   6-methyl-trans-oct-2-enoyl-ACP + H+ + NADH → 6-methyl-octanoyl-ACP + NAD+  (cytosol)
   Genes: A139_RS19975

69. 6-methyl-octanoyl-ACPmalonyl-[acyl-carrier-protein] C-acyltransferase (decarboxylating) (3OAS6M8), EC 2.3.1.41
   6-methyl-octanoyl-ACP + H+ + Malonyl-[acyl-carrier protein] → 8-methyl-3-oxo-decanoyl-ACP + acyl carrier protein + CO2  (cytosol)
   Genes: A139_RS21490 and A139_RS21470

70. 8-methyl-3-oxo-decanoyl-ACPNADP+ oxidoreductase (3OAR8M10), EC 1.1.1.100
   8-methyl-3-oxo-decanoyl-ACP + H+ + NADPH ⇌ 8-methyl-3-hydroxy-decanoyl-ACP + NADP+  (cytosol)
   Genes: A139_RS21480 or A139_RS03085

71. 8-methyl-3-hydroxy-decanoyl-ACP hydro-lyase (3HAD8M10), EC 4.2.1.59
   8-methyl-3-hydroxy-decanoyl-ACP → 8-methyl-trans-dec-2-enoyl-ACP + H2O  (cytosol)

72. 8-methyl-trans-dec-2-enoyl-ACPNAD+ oxidoreductase (A-specific) (EAR8M10x), EC 1.3.1.9
   8-methyl-trans-dec-2-enoyl-ACP + H+ + NADH → 8-methyl-decanoyl-ACP + NAD+  (cytosol)
   Genes: A139_RS19975

73. 8-methyl-decanoyl-ACPmalonyl-[acyl-carrier-protein] C-acyltransferase (decarboxylating) (3OAS8M10), EC 2.3.1.41
   8-methyl-decanoyl-ACP + H+ + Malonyl-[acyl-carrier protein] → 10-methyl-3-oxo-dodecanoyl-ACP + acyl carrier protein + CO2  (cytosol)
   Genes: A139_RS21490 and A139_RS21470

74. 10-methyl-3-oxo-dodecanoyl-ACPNADP+ oxidoreductase (3OAR10M12), EC 1.1.1.100
   10-methyl-3-oxo-dodecanoyl-ACP + H+ + NADPH ⇌ 10-methyl-3-hydroxy-dodecanoyl-ACP + NADP+  (cytosol)
   Genes: A139_RS03085 or A139_RS21480

75. 10-methyl-3-hydroxy-dodecanoyl-ACP hydro-lyase (3HAD10M12), EC 4.2.1.59
   10-methyl-3-hydroxy-dodecanoyl-ACP → 10-methyl-trans-dodec-2-enoyl-ACP + H2O  (cytosol)

76. 10-methyl-trans-dodec-2-enoyl-ACPNAD+ oxidoreductase (A-specific) (EAR10M12x), EC 1.3.1.9
   10-methyl-trans-dodec-2-enoyl-ACP + H+ + NADH → 10-methyl-dodecanoyl-ACP + NAD+  (cytosol)
   Genes: A139_RS19975

77. 4-methyl-pentanoyl-ACPmalonyl-[acyl-carrier-protein] C-acyltransferase (decarboxylating) (3OAS4M5), EC 2.3.1.41
   4-methyl-pentanoyl-ACP + H+ + Malonyl-[acyl-carrier protein] → 6-methyl-3-oxo-heptanoyl-ACP + acyl carrier protein + CO2  (cytosol)
   Genes: A139_RS21470 and A139_RS21490

78. 6-methyl-3-oxo-heptanoyl-ACPNADP+ oxidoreductase (3OAR6M7), EC 1.1.1.100
   6-methyl-3-oxo-heptanoyl-ACP + H+ + NADPH ⇌ 6-methyl-3-hydroxy-heptanoyl-ACP + NADP+  (cytosol)
   Genes: A139_RS03085 or A139_RS21480

79. 3-oxoacyl-[acyl-carrier-protein] synthase (n-C6:0) (3OAS60), EC 2.3.1.41
   Butyryl-ACP (n-C4:0ACP) + H+ + Malonyl-[acyl-carrier protein] → 3-Oxohexanoyl-[acyl-carrier protein] + acyl carrier protein + CO2  (cytosol)
   Genes: (A139_RS21470 and A139_RS21490) or A139_RS13970

80. 3-oxoacyl-[acyl-carrier-protein] reductase (n-C6:0) (3OAR60), EC 1.1.1.100
   3-Oxohexanoyl-[acyl-carrier protein] + H+ + NADPH ⇌ (R)-3-Hydroxyhexanoyl-[acyl-carrier protein] + NADP+  (cytosol)
   Genes: A139_RS21480 or A139_RS03085

81. 3-hydroxyacyl-[acyl-carrier-protein] dehydratase (n-C6:0) (3HAD60), EC 4.2.1.59
   (R)-3-Hydroxyhexanoyl-[acyl-carrier protein] → H2O + trans-Hex-2-enoyl-[acyl-carrier protein]  (cytosol)

82. enoyl-[acyl-carrier-protein] reductase (NADH) (n-C6:0) (EAR60x), EC 1.3.1.9
   H+ + NADH + trans-Hex-2-enoyl-[acyl-carrier protein] → Hexanoyl-ACP (n-C6:0ACP) + NAD+  (cytosol)
   Genes: A139_RS19975

83. 3-oxoacyl-[acyl-carrier-protein] synthase (n-C8:0) (3OAS80), EC 2.3.1.41
   H+ + Hexanoyl-ACP (n-C6:0ACP) + Malonyl-[acyl-carrier protein] → 3-Oxooctanoyl-[acyl-carrier protein] + acyl carrier protein + CO2  (cytosol)
   Genes: (A139_RS21490 and A139_RS21470) or A139_RS13970

84. 3-oxoacyl-[acyl-carrier-protein] reductase (n-C8:0) (3OAR80), EC 1.1.1.100
   3-Oxooctanoyl-[acyl-carrier protein] + H+ + NADPH ⇌ (R)-3-Hydroxyoctanoyl-[acyl-carrier protein] + NADP+  (cytosol)
   Genes: A139_RS21480 or A139_RS03085

85. 3-hydroxyacyl-[acyl-carrier-protein] dehydratase (n-C8:0) (3HAD80), EC 4.2.1.59
   (R)-3-Hydroxyoctanoyl-[acyl-carrier protein] → H2O + trans-Oct-2-enoyl-[acyl-carrier protein]  (cytosol)

86. enoyl-[acyl-carrier-protein] reductase (NADH) (n-C8:0) (EAR80x), EC 1.3.1.9
   H+ + NADH + trans-Oct-2-enoyl-[acyl-carrier protein] → NAD+ + Octanoyl-ACP (n-C8:0ACP)  (cytosol)
   Genes: A139_RS19975

87. 6-methyl-heptanoyl-ACPmalonyl-[acyl-carrier-protein] C-acyltransferase (decarboxylating) (3OAS6M7), EC 2.3.1.41
   6-methyl-heptanoyl-ACP + H+ + Malonyl-[acyl-carrier protein] → 8-methyl-3-oxo-nonanoyl-ACP + acyl carrier protein + CO2  (cytosol)
   Genes: A139_RS21470 and A139_RS21490

88. 8-methyl-3-oxo-nonanoyl-ACPNADP+ oxidoreductase (3OAR8M9), EC 1.1.1.100
   8-methyl-3-oxo-nonanoyl-ACP + H+ + NADPH ⇌ 8-methyl-3-hydroxy-nonanoyl-ACP + NADP+  (cytosol)
   Genes: A139_RS21480 or A139_RS03085

89. 8-methyl-nonanoyl-ACPmalonyl-[acyl-carrier-protein] C-acyltransferase (decarboxylating) (3OAS8M9), EC 2.3.1.41
   8-methyl-nonanoyl-ACP + H+ + Malonyl-[acyl-carrier protein] → 10-methyl-3-oxo-undecanoyl-ACP + acyl carrier protein + CO2  (cytosol)
   Genes: A139_RS21490 and A139_RS21470

90. 10-methyl-3-oxo-undecanoyl-ACPNADP+ oxidoreductase (3OAR10M11), EC 1.1.1.100
   10-methyl-3-oxo-undecanoyl-ACP + H+ + NADPH ⇌ 10-methyl-3-hydroxy-undecanoyl-ACP + NADP+  (cytosol)
   Genes: A139_RS03085 or A139_RS21480

91. beta-ketoacyl-ACP synthase (KAS14), EC 2.3.1.41
   Acetyl-ACP + H+ + Malonyl-[acyl-carrier protein] → acyl carrier protein + Acetoacetyl-ACP + CO2  (cytosol)
   Genes: (A139_RS21470 and A139_RS21490) or A139_RS13970

92. 3-oxoacyl-[acyl-carrier-protein] reductase (n-C4:0) (3OAR40), EC 1.1.1.100
   Acetoacetyl-ACP + H+ + NADPH ⇌ (3R)-3-Hydroxyacyl-[acyl-carrier protein] + NADP+  (cytosol)
   Genes: A139_RS21480 or A139_RS03085

93. 3-hydroxyacyl-[acyl-carrier-protein] dehydratase (n-C4:0) (3HAD40), EC 4.2.1.59
   (3R)-3-Hydroxyacyl-[acyl-carrier protein] → But-2-enoyl-[acyl-carrier protein] + H2O  (cytosol)

94. enoyl-[acyl-carrier-protein] reductase (NADH) (n-C4:0) (EAR40x), EC 1.3.1.9
   But-2-enoyl-[acyl-carrier protein] + H+ + NADH → Butyryl-ACP (n-C4:0ACP) + NAD+  (cytosol)
   Genes: A139_RS19975

95. 12-methyl-trans-tridec-2-enoyl-ACPNAD+ oxidoreductase (A-specific) (EAR12M13x), EC 1.3.1.9
   12-methyl-trans-tridec-2-enoyl-ACP + H+ + NADH → 12-methyl-tridecanoyl-ACP + NAD+  (cytosol)
   Genes: A139_RS19975

96. 14-methyl-trans-pentadec-2-enoyl-ACPNAD+ oxidoreductase (A-specific) (EAR14M15x), EC 1.3.1.9
   14-methyl-trans-pentadec-2-enoyl-ACP + H+ + NADH → 14-methyl-pentadecanoyl-ACP + NAD+  (cytosol)
   Genes: A139_RS19975

97. 4-methyl-trans-pent-2-enoyl-ACPNAD+ oxidoreductase (A-specific) (EAR4M5x), EC 1.3.1.9
   4-methyl-trans-pent-2-enoyl-ACP + H+ + NADH → 4-methyl-pentanoyl-ACP + NAD+  (cytosol)
   Genes: A139_RS19975

98. 6-methyl-trans-hept-2-enoyl-ACPNAD+ oxidoreductase (A-specific) (EAR6M7x), EC 1.3.1.9
   6-methyl-trans-hept-2-enoyl-ACP + H+ + NADH → 6-methyl-heptanoyl-ACP + NAD+  (cytosol)
   Genes: A139_RS19975

99. 8-methyl-trans-non-2-enoyl-ACPNAD+ oxidoreductase (A-specific) (EAR8M9x), EC 1.3.1.9
   8-methyl-trans-non-2-enoyl-ACP + H+ + NADH → 8-methyl-nonanoyl-ACP + NAD+  (cytosol)
   Genes: A139_RS19975

100. 3-hydroxyacyl-CoA dehydratase (3-hydroxyisobutyryl-CoA) (ECOAH12), EC 4.2.1.17
   2-Methylprop-2-enoyl-CoA + H2O → (S)-3-Hydroxyisobutyryl-CoA  (cytosol)
   Genes: A139_RS13885 or A139_RS05965

101. 2-Methylprop-2-enoyl-CoA (2-Methylbut-2-enoyl-CoA) (ECOAH9), EC 4.2.1.17
   2-methylcrotonoyl-CoA(4-) + H2O ⇌ (2S,3S)-3-hydroxy-2-methylbutanoyl-CoA(4-)  (cytosol)
   Genes: A139_RS05965 or A139_RS13885

102. 3-hydroxyacyl-CoA dehydrogenase (2-Methylacetoacetyl-CoA) (HACD9), EC 1.1.1.35
   (2S,3S)-3-hydroxy-2-methylbutanoyl-CoA(4-) + NAD+ ⇌ 2-methylacetoacetyl-CoA(4-) + H+ + NADH  (cytosol)
   Genes: (unknown gene and (A139_RS05965 or A139_RS13885)) or (A139_RS13885 or A139_RS05965)

103. Fatty-Acid- Coenzyme A Ligase (Tetradecanoate) (FACOAL140i), EC 6.2.1.3
   ATP + CoA + tetradecanoate (n-C14:0) → AMP + Diphosphate + Tetradecanoyl-CoA (n-C14:0CoA)  (cytosol)
   Genes: WP_001295492.1 or A139_RS17135

104. C160 Fatty Acid Activation (FACOAL160i), EC 6.2.1.3
   ATP + CoA + Hexadecanoate (n-C16:0) → AMP + Palmitoyl-CoA (n-C16:0CoA) + Diphosphate  (cytosol)
   Genes: A139_RS17135 or WP_001295492.1

105. Fatty-Acid- Coenzyme A Ligase (Hexadecenoate) (FACOAL161)
   ATP + CoA + Hexadecenoate (n-C16:1) ⇌ AMP + Hexadecenoyl-CoA (n-C16:1CoA) + Diphosphate  (cytosol)
   Genes: A139_RS17135 or WP_001295492.1

106. C180 Fatty Acid Activation (FACOAL180i), EC 6.2.1.3
   ATP + CoA + octadecanoate (n-C18:0) → AMP + Diphosphate + Stearoyl-CoA (n-C18:0CoA)  (cytosol)
   Genes: A139_RS17135 or WP_001295492.1

107. C181 Fatty Acid Activation (FACOAL181i), EC 6.2.1.3
   ATP + CoA + octadecenoate (n-C18:1) → AMP + Octadecenoyl-CoA (n-C18:1CoA) + Diphosphate  (cytosol)
   Genes: WP_001295492.1 or A139_RS17135

108. fatty-acid--CoA ligase (ANTEISO15) (FACOALAI15), EC 6.2.1.3
   ATP + CoA + Fatty acid (Anteiso-C15:0) ⇌ fa4coa,Anteiso-C15:0 CoA Anteisopentadecanoyl-CoA + AMP + Diphosphate  (cytosol)
   Genes: A139_RS17135 or WP_001295492.1

109. fatty-acid--CoA ligase (ANTEISO17) (FACOALAI17), EC 6.2.1.3
   ATP + CoA + Fatty acid (Anteiso-C17:0) ⇌ fa12coa,Anteiso-C17:0 CoA Anteisoheptadecanoyl-CoA + AMP + Diphosphate  (cytosol)
   Genes: WP_001295492.1 or A139_RS17135

110. fatty-acid--CoA ligase (ISO14) (FACOALI14), EC 6.2.1.3
   ATP + CoA + Fatty acid (Iso-C14:0) ⇌ AMP + fa1coa,Iso-C14:0 CoA Isotetradecanoyl-CoA + Diphosphate  (cytosol)
   Genes: WP_001295492.1 or A139_RS17135

111. fatty-acid--CoA ligase (ISO15) (FACOALI15), EC 6.2.1.3
   ATP + CoA + Fatty acid (Iso-C15:0) ⇌ AMP + fa3coa,Iso-C15:0 CoA Isopentadecanoyl-CoA + Diphosphate  (cytosol)
   Genes: WP_001295492.1 or A139_RS17135

112. fatty-acid--CoA ligase (ISO16) (FACOALI16), EC 6.2.1.3
   ATP + CoA + Fatty acid (iso-C16:0) ⇌ AMP + fa6coa,Iso-C16:0 CoA Isohexadecanoyl-CoA + Diphosphate  (cytosol)
   Genes: WP_001295492.1 or A139_RS17135

113. fatty-acid--CoA ligase (ISO17) (FACOALI17), EC 6.2.1.3
   ATP + CoA + Fatty acid (Iso-C17:0) ⇌ AMP + fa11coa, Iso-C17:0 CoA Isoheptadecanoyl-CoA + Diphosphate  (cytosol)
   Genes: A139_RS17135 or WP_001295492.1

114. 3-hydroxyacyl-CoA dehydrogenase (acetoacetyl-CoA) (HACD1), EC 1.1.1.35
   Acetoacetyl-CoA + H+ + NADH ⇌ (S)-3-hydroxybutanoyl-CoA(4-) + NAD+  (cytosol)
   Genes: ((A139_RS05965 or A139_RS13885) and unknown gene) or (A139_RS13885 or A139_RS05965)

115. 3-hydroxyacyl-CoA dehydratase (3-hydroxybutanoyl-CoA) (ECOAH1), EC 4.2.1.17
   (S)-3-hydroxybutanoyl-CoA(4-) ⇌ crotonoyl-CoA(4-) + H2O  (cytosol)
   Genes: A139_RS13885 or A139_RS05965

116. 3-hydroxyacyl-CoA dehydrogenase (3-oxohexanoyl-CoA) (HACD2), EC 1.1.1.35
   3-Oxohexanoyl-CoA + H+ + NADH ⇌ (S)-3-Hydroxyhexanoyl-CoA + NAD+  (cytosol)
   Genes: ((A139_RS05965 or A139_RS13885) and unknown gene) or (A139_RS05965 or A139_RS13885)

117. 3-hydroxyacyl-CoA dehydrogenase (3-oxooctanoyl-CoA) (HACD3), EC 1.1.1.35
   3-Oxooctanoyl-CoA + H+ + NADH ⇌ (S)-3-Hydroxyoctanoyl-CoA + NAD+  (cytosol)
   Genes: (unknown gene and (A139_RS05965 or A139_RS13885)) or (A139_RS05965 or A139_RS13885)

118. 3-hydroxyacyl-CoA dehydratase (3-hydroxyoctanoyl-CoA) (ECOAH3), EC 4.2.1.17
   (S)-3-Hydroxyoctanoyl-CoA ⇌ H2O + trans-Oct-2-enoyl-CoA  (cytosol)
   Genes: A139_RS13885 or A139_RS05965

119. 3-hydroxyacyl-CoA dehydrogenase (3-oxodecanoyl-CoA) (HACD4), EC 1.1.1.35
   3-Oxodecanoyl-CoA + H+ + NADH ⇌ (S)-3-Hydroxydecanoyl-CoA + NAD+  (cytosol)
   Genes: ((A139_RS13885 or A139_RS05965) and unknown gene) or (A139_RS05965 or A139_RS13885)

120. 3-hydroxyacyl-CoA dehydratase (3-hydroxydecanoyl-CoA) (ECOAH4), EC 4.2.1.17
   (S)-3-Hydroxydecanoyl-CoA ⇌ trans-Dec-2-enoyl-CoA + H2O  (cytosol)
   Genes: A139_RS13885 or A139_RS05965

121. 3-hydroxyacyl-CoA dehydrogenase (3-oxododecanoyl-CoA) (HACD5), EC 1.1.1.35
   3-Oxododecanoyl-CoA + H+ + NADH ⇌ (S)-3-Hydroxydodecanoyl-CoA + NAD+  (cytosol)
   Genes: (unknown gene and (A139_RS13885 or A139_RS05965)) or (A139_RS05965 or A139_RS13885)

122. 3-hydroxyacyl-CoA dehydratase (3-hydroxydodecanoyl-CoA) (ECOAH5), EC 4.2.1.17
   (S)-3-Hydroxydodecanoyl-CoA ⇌ trans-Dodec-2-enoyl-CoA + H2O  (cytosol)
   Genes: A139_RS13885 or A139_RS05965

123. 3-hydroxyacyl-CoA dehydrogenase (3-oxotetradecanoyl-CoA) (HACD6), EC 1.1.1.35
   3-Oxotetradecanoyl-CoA + H+ + NADH ⇌ (S)-3-Hydroxytetradecanoyl-CoA + NAD+  (cytosol)
   Genes: ((A139_RS13885 or A139_RS05965) and unknown gene) or (A139_RS13885 or A139_RS05965)

124. 3-hydroxyacyl-CoA dehydratase (3-hydroxytetradecanoyl-CoA) (ECOAH6), EC 4.2.1.17
   (S)-3-Hydroxytetradecanoyl-CoA ⇌ H2O + trans-Tetradec-2-enoyl-CoA  (cytosol)
   Genes: A139_RS13885 or A139_RS05965

125. 3-hydroxyacyl-CoA dehydrogenase (3-oxohexadecanoyl-CoA) (HACD7), EC 1.1.1.35
   3-oxopalmitoyl-CoA(4-) + H+ + NADH ⇌ (S)-3-Hydroxyhexadecanoyl-CoA + NAD+  (cytosol)
   Genes: ((A139_RS13885 or A139_RS05965) and unknown gene) or (A139_RS13885 or A139_RS05965)

126. 3-hydroxyacyl-CoA dehydratase (3-hydroxyhexadecanoyl-CoA) (ECOAH7), EC 4.2.1.17
   (S)-3-Hydroxyhexadecanoyl-CoA ⇌ H2O + trans-Hexadec-2-enoyl-CoA  (cytosol)
   Genes: A139_RS05965 or A139_RS13885

127. 3-hydroxyadipyl-CoA dehydrogenase (NADH) (HADPCOADH3), EC 1.1.1.35
   (3S)-3-Hydroxyadipyl-CoA + NAD+ → H+ + NADH + 3-Oxoadipyl-CoA  (cytosol)
   Genes: ((A139_RS05965 or A139_RS13885) and unknown gene) or (A139_RS05965 or A139_RS13885)

128. Palmitoyl Coenzyme A Hydrolase (RE0578C)
   docosanoylcoa + H2O ⇌ CoA + Behenic acid + H+  (cytosol)
   Genes: A139_RS01085 or A139_RS14805 or WP_000425460.1 or WP_000419039.1

129. Palmitoyl Coenzyme A Hydrolase (RE0579C), EC 3.1.2.2
   H2O + tetracosanoyl-CoA (n-C24:0CoA) ⇌ CoA + H+ + lignocerate  (cytosol)
   Genes: A139_RS01085 or A139_RS14805 or WP_000419039.1 or WP_000425460.1

130. RE3237 (RE3237C)
   H2O + nervonyl coenzyme A ⇌ CoA + H+ + nervonate  (cytosol)
   Genes: A139_RS01085 or A139_RS14805 or WP_000419039.1 or WP_000425460.1

131. RE3238 (RE3238C)
   11-cis-eicosenoyl-CoA + H2O ⇌ Eicosenoic acid + CoA + H+  (cytosol)
   Genes: A139_RS14805 or WP_000425460.1 or WP_000419039.1 or A139_RS01085

132. RE3239 (RE3239C)
   cis-13-docosenoyl-CoA + H2O ⇌ CoA + docosenoic acid (C22:1) + H+  (cytosol)
   Genes: WP_000419039.1 or WP_000425460.1 or A139_RS14805 or A139_RS01085

Genes: A139_RS03085, A139_RS21480, A139_RS21470, A139_RS21490, A139_RS13970, A139_RS19975, A139_RS13885, A139_RS05965, WP_001295492.1, A139_RS17135, A139_RS01085, A139_RS14805, WP_000425460.1, WP_000419039.1